Nucleotide metabolism - Bartonella apis
KEGG pathway bapi01232
Organism: Bartonella apis (Prokaryotes > Bacteria > Alphaproteobacteria > Bartonella)
Projected from a reference pathway through KEGG orthologs, so not all of it need apply to this organism.
Class: Pathway map

Deoxyribonucleotide biosynthesis, ADP/GDP/CDP/UDP => dATP/dGTP/dCTP/dUTP (module M00053, complete in this genome)
(1) ADP => dADP. dADP + Thioredoxin disulfide + H2O <=> Thioredoxin + ADP (R02017, EC 1.17.4.1). Catalysed by ribonucleoside-diphosphate reductase alpha chain: BBC0122_006460, BBC0122_010190; ribonucleoside-diphosphate reductase beta chain: BBC0122_006470.
(2) dADP <=> dATP. ATP + dADP <=> ADP + dATP (R01137, EC 2.7.4.6). Catalysed by nucleoside-diphosphate kinase: BBC0122_008880.
(3) New starting compound: GDP => dGDP. dGDP + Thioredoxin disulfide + H2O <=> GDP + Thioredoxin (R02019, EC 1.17.4.1). Catalysed by ribonucleoside-diphosphate reductase alpha chain: BBC0122_006460, BBC0122_010190; ribonucleoside-diphosphate reductase beta chain: BBC0122_006470.
(4) dGDP <=> dGTP. ATP + dGDP <=> ADP + dGTP (R01857, EC 2.7.4.6). Catalysed by nucleoside-diphosphate kinase: BBC0122_008880.
(5) New starting compound: CDP => dCDP. dCDP + Thioredoxin disulfide + H2O <=> Thioredoxin + CDP (R02024, EC 1.17.4.1). Catalysed by ribonucleoside-diphosphate reductase alpha chain: BBC0122_006460, BBC0122_010190; ribonucleoside-diphosphate reductase beta chain: BBC0122_006470.
(6) dCDP <=> dCTP. ATP + dCDP <=> ADP + dCTP (R02326, EC 2.7.4.6). Catalysed by nucleoside-diphosphate kinase: BBC0122_008880.
(7) New starting compound: UDP <=> dUDP. dUDP + Thioredoxin disulfide + H2O <=> Thioredoxin + UDP (R02018, EC 1.17.4.1). Catalysed by ribonucleoside-diphosphate reductase alpha chain: BBC0122_006460, BBC0122_010190; ribonucleoside-diphosphate reductase beta chain: BBC0122_006470.
(8) dUDP <=> dUTP. ATP + dUDP <=> ADP + dUTP (R02331, EC 2.7.4.6). Catalysed by nucleoside-diphosphate kinase: BBC0122_008880.

Pyrimidine deoxyribonucleotide biosynthesis, UDP => dTTP (module M00938, complete in this genome)
(1) UDP <=> dUDP. Reaction R02018 (BBC0122_006460, BBC0122_010190, BBC0122_006470), as in step 7 of module M00053.
(2) dUDP <=> dUTP. Reaction R02331 (BBC0122_008880), as in step 8 of module M00053.
(3) dUTP => dUMP. dUTP + H2O <=> dUMP + Diphosphate (R02100, EC 3.6.1.23). Catalysed by dUTP diphosphatase: BBC0122_022230.
(4) dUMP => dTMP. dUMP + 5,10-Methylenetetrahydrofolate <=> Dihydrofolate + dTMP (R02101, EC 2.1.1.45). Catalysed by thymidylate synthase: BBC0122_010110.
(5) dTMP => dTDP. ATP + dTMP <=> ADP + dTDP (R02094, EC 2.7.4.9). Catalysed by dTMP kinase: BBC0122_011680.
(6) dTDP <=> dTTP. ATP + dTDP <=> ADP + dTTP (R02093, EC 2.7.4.6). Catalysed by nucleoside-diphosphate kinase: BBC0122_008880.

Guanine ribonucleotide biosynthesis, IMP => GDP,GTP (module M00050, complete in this genome)
(1) IMP => Xanthosine 5'-phosphate. IMP + NAD+ + H2O <=> Xanthosine 5'-phosphate + NADH + H+ (R01130, EC 1.1.1.205). Catalysed by IMP dehydrogenase: BBC0122_005980.
(2) Xanthosine 5'-phosphate => GMP. ATP + Xanthosine 5'-phosphate + Ammonia <=> AMP + Diphosphate + GMP (R01230, EC 6.3.5.2). Catalysed by GMP synthase (glutamine-hydrolysing): BBC0122_004500, BBC0122_006160, BBC0122_023860. Alternatively: ATP + Xanthosine 5'-phosphate + L-Glutamine + H2O <=> AMP + Diphosphate + GMP + L-Glutamate (R01231, EC 6.3.5.2). Catalysed by GMP synthase (glutamine-hydrolysing): BBC0122_004500, BBC0122_006160, BBC0122_023860.
(3) GMP <=> GDP. ATP + GMP <=> ADP + GDP (R00332, EC 2.7.4.8). Catalysed by guanylate kinase: BBC0122_008750.
(4) GDP <=> GTP. ATP + GDP <=> ADP + GTP (R00330, EC 2.7.4.6). Catalysed by nucleoside-diphosphate kinase: BBC0122_008880.

Pyrimidine ribonucleotide biosynthesis, UMP => UDP/UTP,CDP/CTP (module M00052, complete in this genome)
(1) UMP <=> UDP. ATP + UMP <=> ADP + UDP (R00158, EC 2.7.4.22). Catalysed by uridylate kinase: BBC0122_009910.
(2) UDP <=> UTP. ATP + UDP <=> ADP + UTP (R00156, EC 2.7.4.6). Catalysed by nucleoside-diphosphate kinase: BBC0122_008880.
(3) UTP => CTP. ATP + UTP + Ammonia <=> ADP + Orthophosphate + CTP (R00571, EC 6.3.4.2). Catalysed by CTP synthase: BBC0122_009230. Alternatively: ATP + UTP + L-Glutamine + H2O <=> ADP + Orthophosphate + CTP + L-Glutamate (R00573, EC 6.3.4.2). Catalysed by CTP synthase: BBC0122_009230.
(4) CTP <=> CDP. ATP + CDP <=> ADP + CTP (R00570, EC 2.7.4.6). Catalysed by nucleoside-diphosphate kinase: BBC0122_008880.

Adenine ribonucleotide biosynthesis, IMP => ADP,ATP (module M00049, complete in this genome)
(1) IMP => N6-(1,2-Dicarboxyethyl)-AMP. GTP + IMP + L-Aspartate <=> GDP + Orthophosphate + N6-(1,2-Dicarboxyethyl)-AMP (R01135, EC 6.3.4.4). Catalysed by adenylosuccinate synthase: BBC0122_021610.
(2) N6-(1,2-Dicarboxyethyl)-AMP => AMP. N6-(1,2-Dicarboxyethyl)-AMP <=> Fumarate + AMP (R01083, EC 4.3.2.2). Catalysed by adenylosuccinate lyase: BBC0122_012560.
(3) AMP <=> ADP. ATP + AMP <=> 2 ADP (R00127, EC 2.7.4.3). Catalysed by adenylate kinase: BBC0122_013900.
(4) ADP <=> ATP. ATP + NDP <=> ADP + Nucleoside triphosphate (R00331, EC 2.7.4.6). Catalysed by nucleoside-diphosphate kinase: BBC0122_008880.

Adenine ribonucleotide degradation, AMP => Urate (module M00958, partly present)
(1) AMP => IMP. Reaction R00181. No gene is listed for this step.
(2) IMP => Inosine. IMP + H2O <=> Inosine + Orthophosphate (R01126, EC 3.1.3.5). Catalysed by 5'/3'-nucleotidase: BBC0122_009070.
(3) From the substrate of step 1: AMP => Adenosine. AMP + H2O <=> Adenosine + Orthophosphate (R00183, EC 3.1.3.5). Catalysed by 5'/3'-nucleotidase: BBC0122_009070.
(4) Adenosine => Inosine. Adenosine + H2O <=> Inosine + Ammonia (R01560, EC 3.5.4.4). Catalysed by purine-nucleoside/S-methyl-5'-thioadenosine phosphorylase / adenosine deaminase: BBC0122_016430.
(5) Inosine <=> Hypoxanthine. Inosine + Orthophosphate <=> Hypoxanthine + alpha-D-Ribose 1-phosphate (R01863, EC 2.4.2.1). Catalysed by purine-nucleoside/S-methyl-5'-thioadenosine phosphorylase / adenosine deaminase: BBC0122_016430.
(6) Hypoxanthine => Xanthine. Reaction R01768 or R01769. No gene is listed for this step.
(7) Xanthine => Urate. Reaction R02103 or R02107. No gene is listed for this step.

Guanine ribonucleotide degradation, GMP => Urate (module M00959, partly present)
(1) GMP => Guanosine. GMP + H2O <=> Guanosine + Orthophosphate (R01227, EC 3.1.3.5). Catalysed by 5'/3'-nucleotidase: BBC0122_009070.
(2) Guanosine <=> Guanine. Guanosine + Orthophosphate <=> Guanine + alpha-D-Ribose 1-phosphate (R02147, EC 2.4.2.1). Catalysed by purine-nucleoside/S-methyl-5'-thioadenosine phosphorylase / adenosine deaminase: BBC0122_016430.
(3) Guanine => Xanthine. Reaction R01676. No gene is listed for this step.
(4) Xanthine => Urate. Reaction R02103 or R02107. No gene is listed for this step.

Further reactions
* Adenine <=> AMP. AMP + Diphosphate <=> Adenine + 5-Phospho-alpha-D-ribose 1-diphosphate (R00190, EC 2.4.2.7). Catalysed by adenine phosphoribosyltransferase: BBC0122_016520.
* Hypoxanthine => IMP. IMP + Diphosphate <=> Hypoxanthine + 5-Phospho-alpha-D-ribose 1-diphosphate (R01132, EC 2.4.2.8). Catalysed by hypoxanthine phosphoribosyltransferase: BBC0122_023300.
* dGTP => Deoxyguanosine. dGTP + H2O <=> Deoxyguanosine + Triphosphate (R01856, EC 3.1.5.1). Catalysed by dGTPase: BBC0122_012270.
* dGMP => Deoxyguanosine. dGMP + H2O <=> Deoxyguanosine + Orthophosphate (R01968, EC 3.1.3.5, 3.1.3.89). Catalysed by 5'/3'-nucleotidase: BBC0122_009070; 5'-nucleotidase: BBC0122_008410.
* Guanine => GMP. GMP + Diphosphate <=> Guanine + 5-Phospho-alpha-D-ribose 1-diphosphate (R01229, EC 2.4.2.22, 2.4.2.8). Catalysed by hypoxanthine phosphoribosyltransferase: BBC0122_023300; xanthine phosphoribosyltransferase: BBC0122_011640.
* dGMP <=> dGDP. ATP + dGMP <=> ADP + dGDP (R02090, EC 2.7.4.8). Catalysed by guanylate kinase: BBC0122_008750.
* Uracil => UMP. UMP + Diphosphate <=> Uracil + 5-Phospho-alpha-D-ribose 1-diphosphate (R00966, EC 2.4.2.9). Catalysed by uracil phosphoribosyltransferase: BBC0122_002060.
* UMP => Uridine. UMP + H2O <=> Uridine + Orthophosphate (R00963, EC 3.1.3.5). Catalysed by 5'/3'-nucleotidase: BBC0122_009070.
* CMP => Cytidine. CMP + H2O <=> Cytidine + Orthophosphate (R00511, EC 3.1.3.5). Catalysed by 5'/3'-nucleotidase: BBC0122_009070.
* CMP <=> CDP. ATP + CMP <=> ADP + CDP (R00512, EC 2.7.4.25). Catalysed by CMP/dCMP kinase: BBC0122_002470.
* dUMP => dUDP. ATP + dUMP <=> ADP + dUDP (R02098, EC 2.7.4.9). Catalysed by dTMP kinase: BBC0122_011680.
* dUMP => Deoxyuridine. dUMP + H2O <=> Deoxyuridine + Orthophosphate (R02102, EC 3.1.3.5, 3.1.3.89). Catalysed by 5'/3'-nucleotidase: BBC0122_009070; 5'-nucleotidase: BBC0122_008410.
* dCMP => Deoxycytidine. dCMP + H2O <=> Deoxycytidine + Orthophosphate (R01664, EC 3.1.3.5, 3.1.3.89). Catalysed by 5'/3'-nucleotidase: BBC0122_009070; 5'-nucleotidase: BBC0122_008410.
* dCMP <=> dCDP. ATP + dCMP <=> ADP + dCDP (R01665, EC 2.7.4.25). Catalysed by CMP/dCMP kinase: BBC0122_002470.
* dCTP => dUTP. dCTP + H2O <=> dUTP + Ammonia (R02325, EC 3.5.4.13). Catalysed by dCTP deaminase: BBC0122_003320.
* dTMP => Thymidine. dTMP + H2O <=> Thymidine + Orthophosphate (R01569, EC 3.1.3.5, 3.1.3.89). Catalysed by 5'/3'-nucleotidase: BBC0122_009070; 5'-nucleotidase: BBC0122_008410.
* dTTP => dTMP. dTTP + H2O <=> dTMP + Diphosphate (R11323, EC 3.6.1.9, 3.6.1.-). Catalysed by nucleoside triphosphate diphosphatase: BBC0122_010530; nucleoside triphosphate pyrophosphatase: BBC0122_000020, BBC0122_022040.
* Adenosine <=> Adenine. Adenosine + Orthophosphate <=> Adenine + alpha-D-Ribose 1-phosphate (R01561, EC 2.4.2.1). Catalysed by purine-nucleoside/S-methyl-5'-thioadenosine phosphorylase / adenosine deaminase: BBC0122_016430.
* Xanthine => Xanthosine 5'-phosphate. Xanthosine 5'-phosphate + Diphosphate <=> Xanthine + 5-Phospho-alpha-D-ribose 1-diphosphate (R02142, EC 2.4.2.22, 2.4.2.8). Catalysed by hypoxanthine phosphoribosyltransferase: BBC0122_023300; xanthine phosphoribosyltransferase: BBC0122_011640.
* Xanthosine 5'-phosphate => Xanthosine. Xanthosine 5'-phosphate + H2O <=> Xanthosine + Orthophosphate (R02719, EC 3.1.3.5). Catalysed by 5'/3'-nucleotidase: BBC0122_009070.
* ATP => AMP. ATP + H2O <=> AMP + Diphosphate (R00087, EC 3.6.1.9). Catalysed by nucleoside triphosphate diphosphatase: BBC0122_010530.
* GTP => GMP. GTP + H2O <=> GMP + Diphosphate (R00426, EC 3.6.1.9). Catalysed by nucleoside triphosphate diphosphatase: BBC0122_010530.
* UTP => UMP. UTP + H2O <=> UMP + Diphosphate (R00662, EC 3.6.1.9, 3.6.1.-). Catalysed by nucleoside triphosphate diphosphatase: BBC0122_010530; nucleoside triphosphate pyrophosphatase: BBC0122_000020, BBC0122_022040.
* CTP => CMP. CTP + H2O <=> CMP + Diphosphate (R00515, EC 3.6.1.9, 3.6.1.-). Catalysed by nucleoside triphosphate diphosphatase: BBC0122_010530; nucleoside triphosphate pyrophosphatase: BBC0122_000020, BBC0122_022040.
* XTP => Xanthosine 5'-phosphate. XTP + H2O <=> Xanthosine 5'-phosphate + Diphosphate (R02720, EC 3.6.1.66). Catalysed by XTP/dITP diphosphohydrolase: BBC0122_000530.
* dIDP <=> dITP. ATP + dIDP <=> ADP + dITP (R03530, EC 2.7.4.6). Catalysed by nucleoside-diphosphate kinase: BBC0122_008880.
* dITP => 2'-Deoxyinosine 5'-phosphate. dITP + H2O <=> 2'-Deoxyinosine 5'-phosphate + Diphosphate (R03531, EC 3.6.1.66). Catalysed by XTP/dITP diphosphohydrolase: BBC0122_000530.
* 2'-Deoxyinosine 5'-phosphate => Deoxyinosine. 2'-Deoxyinosine 5'-phosphate + H2O <=> Deoxyinosine + Orthophosphate (R12958, EC 3.1.3.5, 3.1.3.89). Catalysed by 5'/3'-nucleotidase: BBC0122_009070; 5'-nucleotidase: BBC0122_008410.
* IDP <=> ITP. ATP + IDP <=> ADP + ITP (R00722, EC 2.7.4.6). Catalysed by nucleoside-diphosphate kinase: BBC0122_008880.
* dAMP <=> dADP. ATP + dAMP <=> ADP + dADP (R01547, EC 2.7.4.3). Catalysed by adenylate kinase: BBC0122_013900.
* dAMP => Deoxyadenosine. dAMP + H2O <=> Deoxyadenosine + Orthophosphate (R02088, EC 3.1.3.5, 3.1.3.89). Catalysed by 5'/3'-nucleotidase: BBC0122_009070; 5'-nucleotidase: BBC0122_008410.

Modules complete in this genome
* Adenine ribonucleotide biosynthesis, IMP => ADP,ATP (M00049)
* Guanine ribonucleotide biosynthesis, IMP => GDP,GTP (M00050)
* Pyrimidine ribonucleotide biosynthesis, UMP => UDP/UTP,CDP/CTP (M00052)
* Deoxyribonucleotide biosynthesis, ADP/GDP/CDP/UDP => dATP/dGTP/dCTP/dUTP (M00053)
* Pyrimidine deoxyribonucleotide biosynthesis, UDP => dTTP (M00938)
